De Novo Triacylglycerol Biosynthesis TG(18:1(11Z)/20:4(8Z,11Z,14Z,17Z)/20:5(5Z,8Z,11Z,14Z,17Z)) (SMP0066308, PW067318)

Organism: Mus musculus
Category: Metabolic

Description
A triglyceride (TG, triacylglycerol, TAG, or triacylglyceride) is an ester derived from glycerol and three fatty acids. Triglycerides are the main constituents of body fat in humans and other animals, as well as vegetable fat. They are also present in the blood to enable the bidirectional transference of adipose fat and blood glucose from the liver, and are a major component of human skin oils (Wikipedia). De novo biosynthesis of triglycerides is also known as the phosphatidic acid pathway, and it is mainly associated with the liver and adipose tissue. All membrane-localized enzymes are coloured dark green in the image. First, dihydroxyacetone phosphate (or glycerone phosphate) from glycolysis is used by the cytosolic enzyme glycerol-3-phosphate dehydrogenase [NAD(+)] to synthesize sn-glycerol 3-phosphate. Second, the mitochondrial outer membrane enzyme glycerol-3-phosphate acyltransferase esterifies an acyl-group to the sn-1 position of sn-glycerol 3-phosphate to form 1-acyl-sn-glycerol 3-phosphate (lysophosphatidic acid or LPA). The next three steps are localized to the endoplasmic reticulum membrane. The enzyme 1-acyl-sn-glycerol-3-phosphate acyltransferase converts LPA into phosphatidic acid (1,2-diacyl-sn-glycerol 3-phosphate) by esterifying an acyl-group to the sn-2 position of the glycerol backbone. Next, magnesium-dependent phosphatidate phosphatase catalyzes the conversion of phosphatidic acid into diacylglycerol. Last, the enzyme diacylglycerol O-acyltransferase synthesizes triacylglycerol from diacylglycerol and a fatty acyl-CoA.

Proteins
Diacylglycerol O-acyltransferase 1 (Dgat1, Q9Z2A7); Glycerol-3-phosphate acyltransferase 1, mitochondrial (Gpam, Q61586); Phosphatidate phosphatase LPIN1 (Lpin1, Q91ZP3); 1-acyl-sn-glycerol-3-phosphate acyltransferase beta (Agpat2, Q8K3K7); Glycerol-3-phosphate dehydrogenase [NAD(+)], cytoplasmic (Gpd1, P13707)

Metabolites
Coenzyme A; DG(18:1(11Z)/20:4(8Z,11Z,14Z,17Z)/0:0); Dihydroxyacetone phosphate; Eicosapentaenoyl-CoA; Eicosatetraenoyl-CoA; Glycerol 3-phosphate; Hydrogen Ion; LPA(18:1(11Z)/0:0); NAD; NADH; PA(18:1(11Z)/20:4(8Z,11Z,14Z,17Z)); Phosphate; TG(18:1(11Z)/20:4(8Z,11Z,14Z,17Z)/20:5(5Z,8Z,11Z,14Z,17Z)); Water; cis-Vaccenoyl-CoA

Reactions and transport
1. NADH + Dihydroxyacetone phosphate + Hydrogen Ion => NAD + Glycerol 3-phosphate; enzyme: Glycerol-3-phosphate dehydrogenase [NAD(+)], cytoplasmic (Gpd1)
2. Glycerol 3-phosphate + cis-Vaccenoyl-CoA => Coenzyme A + LPA(18:1(11Z)/0:0); enzyme: Glycerol-3-phosphate acyltransferase 1, mitochondrial (Gpam)
3. Transport: LPA(18:1(11Z)/0:0) [Mitochondrial Outer Membrane] => LPA(18:1(11Z)/0:0) [Endoplasmic Reticulum Membrane]
4. Eicosatetraenoyl-CoA + LPA(18:1(11Z)/0:0) => Coenzyme A + PA(18:1(11Z)/20:4(8Z,11Z,14Z,17Z)); enzyme: 1-acyl-sn-glycerol-3-phosphate acyltransferase beta (Agpat2)
5. Water + PA(18:1(11Z)/20:4(8Z,11Z,14Z,17Z)) => DG(18:1(11Z)/20:4(8Z,11Z,14Z,17Z)/0:0) + Phosphate; enzyme: Phosphatidate phosphatase LPIN1 (Lpin1)
6. Eicosapentaenoyl-CoA + DG(18:1(11Z)/20:4(8Z,11Z,14Z,17Z)/0:0) => Coenzyme A + TG(18:1(11Z)/20:4(8Z,11Z,14Z,17Z)/20:5(5Z,8Z,11Z,14Z,17Z)); enzyme: Diacylglycerol O-acyltransferase 1 (Dgat1)

Linked pathways
Glycolysis via Dihydroxyacetone phosphate